Cardiolipin Biosynthesis CL(i-12:0/i-19:0/a-15:0/i-17:0) (SMP0053371, PW054279)

Organism: Homo sapiens
Category: Disease

Summary
Cardiolipin (CL) is an important component of the inner mitochondrial membrane where it constitutes about 20% of the total lipid composition. It is essential for the optimal function of numerous enzymes that are involved in mitochondrial energy metabolism. (Wikipedia) Cardiolipin biosynthesis occurs mainly in the mitochondria, but there also exists an alternative synthesis route for CDP-diacylglycerol that takes place in the endoplasmic reticulum. This second route may supplement this pathway. All membrane-localized enzymes are coloured dark green in the image. First, dihydroxyacetone phosphate (or glycerone phosphate) from glycolysis is used by the cytosolic enzyme glycerol-3-phosphate dehydrogenase [NAD(+)] to synthesize sn-glycerol 3-phosphate. Second, the mitochondrial outer membrane enzyme glycerol-3-phosphate acyltransferase esterifies an acyl-group to the sn-1 position of sn-glycerol 3-phosphate to form 1-acyl-sn-glycerol 3-phosphate (lysophosphatidic acid or LPA). Third, the enzyme 1-acyl-sn-glycerol-3-phosphate acyltransferase converts LPA into phosphatidic acid (PA or 1,2-diacyl-sn-glycerol 3-phosphate) by esterifying an acyl-group to the sn-2 position of the glycerol backbone. PA is then transferred to the inner mitochondrial membrane to continue cardiolipin synthesis. Fourth, magnesium-dependent phosphatidate cytidylyltransferase catalyzes the conversion of PA into CDP-diacylglycerol. Fifth, CDP-diacylglycerol--glycerol-3-phosphate 3-phosphatidyltransferase synthesizes phosphatidylglycerophosphate (PGP). Sixth, phosphatidylglycerophosphatase and protein-tyrosine phosphatase dephosphorylates PGP to form phosphatidylglycerol (PG). Last, cardiolipin synthase catalyzes the synthesis of cardiolipin by transferring a phosphatidyl group from a second CDP-diacylglycerol to PG. It requires a divalent metal cation cofactor. Newly synthesized cardiolipins undergo remodeling, a process carried out by the enzyme tafazzin. A mutated tafazzin gene disrupts this post-synthetic remodeling and causes Barth syndrome (BTHS), an X-linked human disease (PMID: 16973164). BTHS patients seem to lack acyl specificity and consequently, many potential cardiolipin species can exist (PMID: 16226238).

Reactions and transport
1. NADH + Dihydroxyacetone phosphate + Hydrogen Ion => NAD + Glycerol 3-phosphate; enzyme: Glycerol-3-phosphate dehydrogenase [NAD(+)], cytoplasmic (GPD1)
2. Isododecanoyl-CoA + Glycerol 3-phosphate => Coenzyme A + LPA(i-12:0/0:0); enzyme: Glycerol-3-phosphate acyltransferase 1, mitochondrial (GPAM)
3. LPA(i-12:0/0:0) + Isononadecanoyl-CoA => Coenzyme A + PA(i-12:0/i-19:0); enzyme: 1-acyl-sn-glycerol-3-phosphate acyltransferase epsilon (AGPAT5)
4. Cytidine triphosphate + PA(i-12:0/i-19:0) => CDP-DG(i-12:0/i-19:0) + Pyrophosphate; enzyme: Phosphatidate cytidylyltransferase 2 (CDS2); EC 2.7.7.41
5. CDP-DG(i-12:0/i-19:0) + Glycerol 3-phosphate => Cytidine monophosphate + PGP(i-12:0/i-19:0); enzyme: CDP-diacylglycerol--glycerol-3-phosphate 3-phosphatidyltransferase, mitochondrial (PGS1); EC 2.7.8.5
6. Water + PGP(i-12:0/i-19:0) => PG(i-12:0/i-19:0) + Phosphate; enzyme: Phosphatidylglycerophosphatase and protein-tyrosine phosphatase 1 (PTPMT1)
7. CDP-DG(a-15:0/i-17:0) + PG(i-12:0/i-19:0) => Cytidine monophosphate + CL(i-12:0/i-19:0/a-15:0/i-17:0); enzyme: Cardiolipin synthase (CRLS1)

Linked pathways
Glycolysis via Dihydroxyacetone phosphate

Proteins
Phosphatidate cytidylyltransferase 2 (CDS2, O95674); Cardiolipin synthase (CRLS1, Q9UJA2); CDP-diacylglycerol--glycerol-3-phosphate 3-phosphatidyltransferase, mitochondrial (PGS1, Q32NB8); Glycerol-3-phosphate acyltransferase 1, mitochondrial (GPAM, Q9HCL2); Glycerol-3-phosphate dehydrogenase [NAD(+)], cytoplasmic (GPD1, P21695); Phosphatidylglycerophosphatase and protein-tyrosine phosphatase 1 (PTPMT1, Q8WUK0); 1-acyl-sn-glycerol-3-phosphate acyltransferase epsilon (AGPAT5, Q9NUQ2)

Metabolites
CDP-DG(a-15:0/i-17:0); CDP-DG(i-12:0/i-19:0); CL(i-12:0/i-19:0/a-15:0/i-17:0); Coenzyme A; Cytidine monophosphate; Cytidine triphosphate; Dihydroxyacetone phosphate; Glycerol 3-phosphate; Hydrogen Ion; Isododecanoyl-CoA; Isononadecanoyl-CoA; LPA(i-12:0/0:0); NAD; NADH; PA(i-12:0/i-19:0); PG(i-12:0/i-19:0); PGP(i-12:0/i-19:0); Phosphate; Pyrophosphate; Water

References
PMID 16678169, PMID 21173190, PMID 22409430, PMID 18238778, PMID 16460752, PMID 24549054, PMID 7772607, PMID 14702039, PMID 17974005